Haemophilus influenzae Rd KW20 SEED model (ModelSEED/ProjectNotebooks): Lysine Biosynthesis DAP Pathway
Organism: Haemophilus influenzae Rd KW20
6 reactions and 6 genes.

- H2O + N-Succinyl-L-2,6-diaminopimelate ⇌ Succinate + LL-2,6-Diaminopimelate in the cytosol. N-Succinyl-LL-2,6-diaminoheptanedioate amidohydrolase (EC 3.5.1.18), encoded by peg.99.
- LL-2,6-Diaminopimelate ⇌ meso-2,6-Diaminopimelate in the cytosol. LL-2,6-Diaminoheptanedioate 2-epimerase (EC 5.1.1.7), encoded by peg.718.
- H+ + meso-2,6-Diaminopimelate → CO2 + L-Lysine in the cytosol. meso-2,6-Diaminoheptanedioate carboxy-lyase (EC 4.1.1.20), encoded by peg.695.
- H2O + Succinyl-CoA + tetrahydrodipicolinate ⇌ CoA + N-Succinyl-L-2-amino-6-oxopimelate in the cytosol. Succinyl-CoA:2,3,4,5-tetrahydropyridine-2,6-dicarboxylate (EC 2.3.1.117), encoded by peg.1548.
- NADP + tetrahydrodipicolinate ⇌ NADPH + H+ + Dihydrodipicolinate in the cytosol. 2,3,4,5-Tetrahydrodipicolinate:NADP+ oxidoreductase (EC 1.3.1.26), encoded by peg.1246.
- Pyruvate + L-Aspartate4-semialdehyde → 2 H2O + H+ + Dihydrodipicolinate in the cytosol. L-Aspartate-4-semialdehyde hydro-lyase (adding pyruvate and (EC 4.2.1.52), encoded by peg.240.

Genes: peg.99, peg.1548, peg.1246, peg.695, peg.718, peg.240